Lactobacillus plantarum subsp. plantarum ATCC 14917 (Tjmoutinho/Lactobacillus): Glycerolipid metabolism
Organism: Lactiplantibacillus plantarum subsp. plantarum ATCC 14917 = JCM 1149 = CGMCC 1.2437
4 reactions and 10 genes.
The model file names no subsystems; reactions are grouped by the subsystem or pathway that their identifiers have in BiGG, VMH, KEGG or MetaCyc, so a group may be only a fragment of its pathway.

1. ATP:glycerol 3-phosphotransferase (rxn00615_c), EC 2.7.1.30
   ATP + Glycerol ⇌ ADP + H+ + Glycerol-3-phosphate  (cytosol)
   Genes: 525338_._3_._peg_._1408 or 525338_._3_._peg_._283

2. Glycerol:NAD+ oxidoreductase (rxn00763_c), EC 1.1.1.-, 1.1.1.1, 1.1.1.21
   NAD + Glycerol ⇌ NADH + H+ + D-Glyceraldehyde  (cytosol)
   Genes: 525338_._3_._peg_._2387 or 525338_._3_._peg_._245 or 525338_._3_._peg_._2780 or 525338_._3_._peg_._2932 or 525338_._3_._peg_._676

3. D-Glyceraldehyde:NAD+ oxidoreductase (rxn01286_c), EC 1.2.1.3
   H2O + NAD + D-Glyceraldehyde → NADH + 2 H+ + Glycerate  (cytosol)
   Genes: 525338_._3_._peg_._13

4. propane-1,3-diol:NAD+ 1-oxidoreductase (rxn02235_c), EC 1.1.1.202
   NAD + 1,3-Propanediol ⇌ NADH + H+ + 3-Hydroxypropanal  (cytosol)
   Genes: (525338_._3_._peg_._2781 or 525338_._3_._peg_._2782) or (525338_._3_._peg_._2781 or 525338_._3_._peg_._2782)

Genes: 525338_._3_._peg_._1408, 525338_._3_._peg_._283, 525338_._3_._peg_._2387, 525338_._3_._peg_._245, 525338_._3_._peg_._2780, 525338_._3_._peg_._2932, 525338_._3_._peg_._676, 525338_._3_._peg_._2781, 525338_._3_._peg_._2782, 525338_._3_._peg_._13